Cardiolipin Biosynthesis CL(18:0/18:2(9Z,12Z)/20:3(5Z,8Z,11Z)/20:3(5Z,8Z,11Z)) (SMP0084606, PW085624)

Organism: Caenorhabditis elegans
Category: Metabolite Pathway / Metabolic

Description:
Cardiolipin (CL) is an important component of the inner mitochondrial membrane where it constitutes about 20% of the total lipid composition. It is essential for the optimal function of numerous enzymes that are involved in mitochondrial energy metabolism (Wikipedia). Cardiolipin biosynthesis occurs mainly in the mitochondria, but there also exists an alternative synthesis route for CDP-diacylglycerol that takes place in the endoplasmic reticulum. This second route may supplement this pathway. All membrane-localized enzymes are coloured dark green in the image. First, dihydroxyacetone phosphate (or glycerone phosphate) from glycolysis is used by the cytosolic enzyme glycerol-3-phosphate dehydrogenase [NAD(+)] to synthesize sn-glycerol 3-phosphate. Second, the mitochondrial outer membrane enzyme glycerol-3-phosphate acyltransferase esterifies an acyl-group to the sn-1 position of sn-glycerol 3-phosphate to form 1-acyl-sn-glycerol 3-phosphate (lysophosphatidic acid or LPA). Third, the enzyme 1-acyl-sn-glycerol-3-phosphate acyltransferase converts LPA into phosphatidic acid (PA or 1,2-diacyl-sn-glycerol 3-phosphate) by esterifying an acyl-group to the sn-2 position of the glycerol backbone. PA is then transferred to the inner mitochondrial membrane to continue cardiolipin synthesis. Fourth, magnesium-dependent phosphatidate cytidylyltransferase catalyzes the conversion of PA into CDP-diacylglycerol. Fifth, CDP-diacylglycerol--glycerol-3-phosphate 3-phosphatidyltransferase synthesizes phosphatidylglycerophosphate (PGP). Sixth, phosphatidylglycerophosphatase and protein-tyrosine phosphatase dephosphorylates PGP to form phosphatidylglycerol (PG). Last, cardiolipin synthase catalyzes the synthesis of cardiolipin by transferring a phosphatidyl group from a second CDP-diacylglycerol to PG.

Steps:
1. NADH + Dihydroxyacetone phosphate + Hydrogen Ion => NAD + Glycerol 3-phosphate; enzyme: Glycerol-3-phosphate dehydrogenase [NAD(+)], cytoplasmic (gpdh-2)
2. Stearoyl-CoA + Glycerol 3-phosphate => Coenzyme A + LPA(18:0/0:0); enzyme: Probable glycerol-3-phosphate acyltransferase, mitochondrial (acl-6)
3. Linoleoyl-CoA + LPA(18:0/0:0) => Coenzyme A + PA(18:0/18:2(9Z,12Z)); enzyme: Putative 1-acyl-sn-glycerol-3-phosphate acyltransferase acl-1 (acl-1)
4. Transport: PA(18:0/18:2(9Z,12Z)) [Mitochondrial Outer Membrane] => PA(18:0/18:2(9Z,12Z)) [Mitochondrial Inner Membrane]
5. Cytidine triphosphate + PA(18:0/18:2(9Z,12Z)) => CDP-DG(18:0/18:2(9Z,12Z)) + Pyrophosphate; enzyme: Phosphatidate cytidylyltransferase (cdgs-1); EC 2.7.7.41
6. CDP-DG(18:0/18:2(9Z,12Z)) + Glycerol 3-phosphate => Cytidine monophosphate + PGP(18:0/18:2(9Z,12Z)); enzyme: CDP-diacylglycerol--glycerol-3-phosphate 3-phosphatidyltransferase (pgs-1); EC 2.7.8.5
7. Water + PGP(18:0/18:2(9Z,12Z)) => PG(18:0/18:2(9Z,12Z)) + Phosphate; enzyme: Uncharacterized protein (F13D11.3)
8. PG(18:0/18:2(9Z,12Z)) + CDP-DG(20:3(5Z,8Z,11Z)/20:3(5Z,8Z,11Z)) => CL(18:0/18:2(9Z,12Z)/20:3(5Z,8Z,11Z)/20:3(5Z,8Z,11Z)) + Cytidine monophosphate; enzyme: Probable cardiolipin synthase (CMP-forming) (crls-1)

Linked pathways:
Glycolysis via Dihydroxyacetone phosphate

Proteins:
Probable glycerol-3-phosphate dehydrogenase 2 (gpdh-2, P34517); Probable cardiolipin synthase (CMP-forming) (crls-1, O01916); Uncharacterized protein (F13D11.3, Q19388); CDP-diacylglycerol--glycerol-3-phosphate 3-phosphatidyltransferase (pgs-1, Q9BL79); Phosphatidate cytidylyltransferase (cdgs-1, P53439); Putative 1-acyl-sn-glycerol-3-phosphate acyltransferase acl-1 (acl-1, Q93841); Probable glycerol-3-phosphate acyltransferase, mitochondrial (acl-6, Q22949)

Metabolites:
CDP-DG(18:0/18:2(9Z,12Z)); CDP-DG(20:3(5Z,8Z,11Z)/20:3(5Z,8Z,11Z)); CL(18:0/18:2(9Z,12Z)/20:3(5Z,8Z,11Z)/20:3(5Z,8Z,11Z)); Coenzyme A; Cytidine monophosphate; Cytidine triphosphate; Dihydroxyacetone phosphate; Glycerol 3-phosphate; Hydrogen Ion; LPA(18:0/0:0); Linoleoyl-CoA; NAD; NADH; PA(18:0/18:2(9Z,12Z)); PG(18:0/18:2(9Z,12Z)); PGP(18:0/18:2(9Z,12Z)); Phosphate; Pyrophosphate; Stearoyl-CoA; Water

References:
PMID 22409430, PMID 28978773, PMID 26121959, PMID 7906398, PMID 9851916, PMID 24449268